Folate biosynthesis in Yersinia pseudotuberculosis serotype O:1b (strain IP 31758)
Subsystem of Path2Models BMID000000141446, a genome-scale metabolic model of Yersinia pseudotuberculosis serotype O:1b (strain IP 31758). It holds 29 reactions and 28 genes.
The model assigns no subsystems; reactions are grouped by the KEGG pathway of their KEGG reaction, so a group may be only a fragment of its pathway. Arrows are two-way because the pipeline did not curate directions.

1. dihydrofolate:NAD+ oxidoreductase (MNXR14999_i), EC 1.5.1.3
   H(+) + NADH(2-) + folate ⇌ dihydrofolate(2-) + NAD(+)  (intracellular)
   Genes: YpsIP31758_3449

2. 5,6,7,8-tetrahydrofolate:NAD+ oxidoreductase (MNXR14705_i), EC 1.5.1.3
   H(+) + NADH(2-) + dihydrofolate(2-) ⇌ (6S)-5,6,7,8-tetrahydrofolate + NAD(+)  (intracellular)
   Genes: YpsIP31758_3449

3. 5,6,7,8-tetrahydrofolate:NAD+ oxidoreductase (MNXR14706_i), EC 1.5.1.3
   2 H(+) + 2 NADH(2-) + folate ⇌ (6S)-5,6,7,8-tetrahydrofolate + 2 NAD(+)  (intracellular)
   Genes: YpsIP31758_3449

4. 5,6,7,8-tetrahydrofolate:NADP+ oxidoreductase (MNXR1561_i), EC 1.5.1.3
   H(+) + dihydrofolate(2-) + NADPH ⇌ NADP(+) + (6S)-5,6,7,8-tetrahydrofolate  (intracellular)
   Genes: YpsIP31758_3449 or MetaCyc_GH71_3535_MONOMER

5. dihydrofolate:NADP+ oxidoreductase (MNXR2269_i), EC 1.5.1.3
   H(+) + NADPH + folate ⇌ dihydrofolate(2-) + NADP(+)  (intracellular)
   Genes: YpsIP31758_3449

6. 7,8-dihydropteroate:L-glutamate ligase (ADP-forming) (MNXR32670_i), EC 6.3.2.12, 6.3.2.17
   H(+) + dihydrofolate(2-) + ADP + phosphate ⇌ ATP + L-glutamate + 7,8-dihydropteroate  (intracellular)
   Genes: YpsIP31758_1423 or MetaCyc_GH71_1463_MONOMER

7. 2-amino-4-hydroxy-6-hydroxymethyl-7,8-dihydropteridine-diphosphate:4-aminobenzoate 2-amino-4-hydroxydihydropteridine-6-methenyltransferase (MNXR55231_i), EC 2.5.1.15
   2-Amino-4-hydroxy-6-hydroxymethyl-7,8-dihydropteridine diphosphate + 4-aminobenzoate ⇌ diphosphate(3-) + 7,8-dihydropteroate  (intracellular)
   Genes: YpsIP31758_3601 or MetaCyc_GH71_3695_MONOMER

8. 2-amino-4-hydroxy-6-hydroxymethyl-7,8-dihydropteridine:4-aminobenzoate 2-amino-4-hydroxydihydropteridine-6-methenyltransferase (MNXR1587_i), EC 2.5.1.15
   H2O + 7,8-dihydropteroate ⇌ 4-aminobenzoate + 2-amino-6-(hydroxymethyl)-7,8-dihydropteridin-4-ol  (intracellular)
   Genes: YpsIP31758_3601

9. ATP:2-amino-4-hydroxy-6-hydroxymethyl-7,8-dihydropteridine 6'-pyrophosphotransferase (MNXR55638_i), EC 2.7.6.3
   H(+) + 2-Amino-4-hydroxy-6-hydroxymethyl-7,8-dihydropteridine diphosphate + AMP ⇌ ATP + 2-amino-6-(hydroxymethyl)-7,8-dihydropteridin-4-ol  (intracellular)
   Genes: YpsIP31758_3341 or MetaCyc_GH71_3429_MONOMER

10. 2-amino-4-hydroxy-6-(D-erythro-1,2,3-trihydroxypropyl)-7,8-dihydropteridine glycolaldehyde-lyase (MNXR1567_i), EC 4.1.2.25
   7,8-dihydroneopterin ⇌ glycolaldehyde + 2-amino-6-(hydroxymethyl)-7,8-dihydropteridin-4-ol  (intracellular)
   Genes: YpsIP31758_0558 or MetaCyc_GH71_575_MONOMER

11. 4-amino-4-deoxychorismate pyruvate-lyase (MNXR467_i), EC 4.1.3.38
   H(+) + pyruvate + 4-aminobenzoate ⇌ 4-amino-4-deoxychorismate(1-)  (intracellular)
   Genes: YpsIP31758_1581 or MetaCyc_GH71_1621_MONOMER

12. chorismate:L-glutamine aminotransferase (MNXR30623_i), EC 2.6.1.85
   chorismate(2-) + L-glutamine zwitterion ⇌ 4-amino-4-deoxychorismate(1-) + L-glutamate  (intracellular)
   Genes: YpsIP31758_2353 or YpsIP31758_3948 or MetaCyc_GH71_2407_MONOMER or MetaCyc_GH71_4053_MONOMER

13. Tetrahydrofolyl-[Glu](n):L-glutamate gamma-ligase (ADP-forming) (MNXR36005_i), EC 6.3.2.17
   Tetrahydrofolyl-[Glu](n) + ATP + L-glutamate ⇌ Tetrahydrofolyl-[Glu](n) + ADP + phosphate  (intracellular)
   Genes: YpsIP31758_1423

14. Tetrahydrofolate:L-glutamate gamma-ligase (ADP-forming) (MNXR55940_i), EC 6.3.2.17
   ATP + (6S)-5,6,7,8-tetrahydrofolate + L-glutamate ⇌ a tetrahydrofolate-glutamate + ADP + phosphate  (intracellular)
   Genes: YpsIP31758_1423

15. GTP 8,9-lyase (cyclic pyranopterin monophosphate-forming) (MNXR61132_i), EC 4.1.99.18
   H2O + GTP ⇌ diphosphate(3-) + cyclic pyranopterin monophosphate hydrate  (intracellular)
   Genes: YpsIP31758_2835 or YpsIP31758_2836

16. R09395 (MNXR61133_i)
   cyclic pyranopterin monophosphate hydrate + 2 a sulfur acceptor ⇌ Molybdopterin  (intracellular)
   Genes: YpsIP31758_2833 or YpsIP31758_2834

17. R04638 (MNXR1717_i), EC 3.6.1.-, 3.6.1.n4
   H2O + 7,8-dihydroneopterin 3'-triphosphate(4-) ⇌ H(+) + diphosphate(3-) + 7,8-dihydroneopterin 3'-phosphate(2-)  (intracellular)

18. R04621 (MNXR1716_i), EC 3.6.1.-
   phosphate + 7,8-dihydroneopterin ⇌ 7,8-dihydroneopterin 3'-phosphate(2-) + H2O  (intracellular)

19. 5,6,7,8-tetrahydrofolate:NADP+ oxidoreductase (MNXR14707_i), EC 1.5.1.3
   2 H(+) + 2 NADPH + folate ⇌ 2 NADP(+) + (6S)-5,6,7,8-tetrahydrofolate  (intracellular)
   Genes: YpsIP31758_3449

20. 7-aminomethyl-7-carbaguanine:NADP+ oxidoreductase (MNXR8748_i), EC 1.7.1.13
   3 H(+) + 7-cyano-7-deazaguanine + 2 NADPH ⇌ 7-ammoniomethyl-7-deazaguanine + 2 NADP(+)  (intracellular)
   Genes: YpsIP31758_1004 or MetaCyc_GH71_1030_MONOMER

21. GTP 8,9-hydrolase (MNXR59148_i), EC 3.5.4.16
   H(+) + H2O + GTP ⇌ Formamidopyrimidine nucleoside triphosphate  (intracellular)
   Genes: YpsIP31758_2470

22. formamidopyrimidine nucleoside triphosphate amidohydrolase (MNXR59764_i), EC 3.5.4.16
   H2O + Formamidopyrimidine nucleoside triphosphate ⇌ 2 H(+) + formate + triaminopyrimidine triphosphate  (intracellular)
   Genes: YpsIP31758_2470

23. 2,5-Diaminopyrimidine nucleoside triphosphate mutase (MNXR59765_i), EC 3.5.4.16
   H(+) + triaminopyrimidine triphosphate ⇌ 2,5-Diamino-6-(5'-triphosphoryl-3',4'-trihydroxy-2'-oxopentyl)- amino-4-oxopyrimidine  (intracellular)
   Genes: YpsIP31758_2470

24. 2-Amino-4-hydroxy-6-(erythro-1,2,3-trihydroxypropyl) dihydropteridine triphosphate hydrolase (MNXR59688_i), EC 3.5.4.16
   H(+) + H2O + 7,8-dihydroneopterin 3'-triphosphate(4-) ⇌ 2,5-Diamino-6-(5'-triphosphoryl-3',4'-trihydroxy-2'-oxopentyl)- amino-4-oxopyrimidine  (intracellular)
   Genes: YpsIP31758_2470

25. 7-carboxy-7-carbaguanine:ammonia ligase (ADP-forming) (MNXR19155_i), EC 6.3.4.20
   H(+) + H2O + 7-cyano-7-deazaguanine + ADP + phosphate ⇌ NH4(+) + ATP + 7-carboxy-7-deazaguanine  (intracellular)
   Genes: YpsIP31758_3085

26. 6-carboxy-5,6,7,8-tetrahydropterin ammonia-lyase (MNXR61298_i), EC 4.3.99.3
   H(+) + 6-carboxy-5,6,7,8-tetrahydropterin ⇌ NH4(+) + 7-carboxy-7-deazaguanine  (intracellular)
   Genes: YpsIP31758_3313

27. 2-Amino-4-hydroxy-6-(erythro-1,2,3-trihydroxypropyl) dihydropteridine triphosphate phosphohydrolase (alkaline optimum) (MNXR603_i), EC 3.1.3.1
   3 H2O + 7,8-dihydroneopterin 3'-triphosphate(4-) ⇌ 2 H(+) + 3 phosphate + 7,8-dihydroneopterin  (intracellular)
   Genes: YpsIP31758_1835

28. 2-amino-4-hydroxy-6-(erythro-1,2,3-trihydroxypropyl) dihydropteridine triphosphate lyase (MNXR4511_i), EC 4.2.3.12
   H(+) + triphosphate(4-) + 6-pyruvoyl-5,6,7,8-tetrahydropterin ⇌ H(+) + 7,8-dihydroneopterin 3'-triphosphate(4-)  (intracellular)
   Genes: YpsIP31758_3312 or MetaCyc_GH71_3400_MONOMER

29. 7,8-dihydroneopterin 3'-triphosphate acetaldehyde-lyase (6-carboxy-5,6,7,8-tetrahydropterin and triphosphate-forming) (MNXR19140_i), EC 4.1.2.50
   H(+) + H2O + 7,8-dihydroneopterin 3'-triphosphate(4-) ⇌ 2 H(+) + 6-carboxy-5,6,7,8-tetrahydropterin + triphosphate(4-) + acetaldehyde  (intracellular)
   Genes: YpsIP31758_3312

Genes: YpsIP31758_3449, MetaCyc_GH71_3535_MONOMER, YpsIP31758_2353, YpsIP31758_3948, MetaCyc_GH71_2407_MONOMER, MetaCyc_GH71_4053_MONOMER, YpsIP31758_1581, MetaCyc_GH71_1621_MONOMER, YpsIP31758_1423, MetaCyc_GH71_1463_MONOMER, YpsIP31758_3601, MetaCyc_GH71_3695_MONOMER, YpsIP31758_3341, MetaCyc_GH71_3429_MONOMER, YpsIP31758_0558, MetaCyc_GH71_575_MONOMER, YpsIP31758_2470, YpsIP31758_1835, YpsIP31758_3312, MetaCyc_GH71_3400_MONOMER, YpsIP31758_2835, YpsIP31758_2836, YpsIP31758_2833, YpsIP31758_2834, YpsIP31758_3313, YpsIP31758_3085, YpsIP31758_1004, MetaCyc_GH71_1030_MONOMER